One subsystem of Path2Models BMID000000142727, a genome-scale metabolic model of Streptococcus thermophilus JIM 8232: 1 reaction and 1 gene.
The model assigns no subsystems; reactions are grouped by the KEGG pathway of their KEGG reaction, so a group may be only a fragment of its pathway. Arrows are two-way because the pipeline did not curate directions.

- H2O + Benzoyl phosphate <-> 2 H(+) + benzoate + phosphate in the intracellular. Benzoyl phosphate phosphohydrolase (EC 3.6.1.7), encoded by STH8232_0340. KEGG R01421.

Subsystem: Aminobenzoate degradation